AGORA2 Streptococcus constellatus subsp constellatus SK53: NAD metabolism
Organism: Streptococcus constellatus subsp constellatus SK53
11 reactions and 9 genes.

- ATP + Nicotinamide adenine dinucleotide => ADP + proton + Nicotinamide adenine dinucleotide phosphate in the cytosol. NAD Kinase (EC 2.7.1.23), encoded by g.24158.CDS.1639.
- dTTP + Nicotinamide adenine dinucleotide => dTDP + proton + Nicotinamide adenine dinucleotide phosphate in the cytosol. NAD kinase (dTTP) (EC 2.7.1.23), encoded by g.24158.CDS.1639.
- ATP + proton + NMN => Nicotinamide adenine dinucleotide + Diphosphate in the cytosol. nicotinamide-nucleotide adenylyltransferase (EC 2.7.7.1, 2.7.7.18), encoded by g.24158.CDS.1331.
- ADP + proton + NMN => ATP + N-Ribosylnicotinamide in the cytosol. NMN phosphatase (EC 3.1.3.2), encoded by g.24158.CDS.1274.
- hydrogenphosphate + N-Ribosylnicotinamide <=> proton + Nicotinamide + alpha-D-Ribose 1-phosphate in the cytosol. Purine-Nucleoside Phosphorylase (EC 2.4.2.-, 2.4.2.1), encoded by g.24158.CDS.797 or g.24158.CDS.933.
- Water + Nicotinamide => Nicotinate + Ammonium in the cytosol. nicotinamidase (EC 3.5.1.19), encoded by g.24158.CDS.1373.
- proton + Nicotinate + 5-Phospho-alpha-D-ribose 1-diphosphate => Nicotinate D-ribonucleotide + Diphosphate in the cytosol. NAPRTase (EC 2.4.2.11), encoded by g.24158.CDS.1345.
- ATP + proton + Nicotinate D-ribonucleotide => Deamino-NAD+ + Diphosphate in the cytosol. Nicotinate-Nucleotide Adenylyltransferase (EC 2.7.7.1, 2.7.7.18), encoded by 1095730.3.1192.peg.
- ATP + Deamino-NAD+ + Ammonium => AMP + proton + Nicotinamide adenine dinucleotide + Diphosphate in the cytosol. NAD synthase (nh3) (EC 6.3.1.5, 6.3.5.1), encoded by 1095730.3.1015.peg.
- 5,6-Dimethylbenzimidazole + Nicotinate D-ribonucleotide => N1-(5-Phospho-alpha-D-ribosyl)-5,6-dimethylbenzimidazole + proton + Nicotinate in the cytosol. Nicotinate-nucleotide dimethylbenzimidazole phosphoribosyltransferase (EC 2.4.2.21), no gene assigned.
- proton + Nicotinate + alpha-D-Ribose 1-phosphate <=> Nicotinate D-ribonucleoside + hydrogenphosphate in the cytosol. nucleotide phosphatase (EC 2.4.2.1), encoded by g.24158.CDS.797 or g.24158.CDS.933.